Ecoli_randomization_0 (ankueken/concordant_complexes): genome-scale metabolic model of an organism or community that the file does not name
File Ecoli_randomization_0.mat in the GitHub repository ankueken/concordant_complexes.

The model has 2583 reactions, 1805 metabolites and 0 genes. Metabolites by compartment: unstated 1805.

Subsystems (reactions, genes):
- Reactions with no subsystem: 2253, 0
- Exchange and demand reactions: 330, 0